AGORA2 Bacteroides uniformis CL03T12C37: Exchange/demand reaction
Organism: Bacteroides uniformis CL03T12C37
480 reactions and 134 genes.

1. Demand for ATP, Cytosolic (DM_atp_c_)
   ATP + H2O -> ADP + H+ + phosphate  (cytosol)

2. DNA replication (dreplication)
   -> DNA replication  (cytosol)
   Genes: HMPREF1073_RS18655 and HMPREF1073_RS14045 and (HMPREF1073_RS08645 or HMPREF1073_RS03365) and HMPREF1073_RS13775 and unknown genes and HMPREF1073_RS05945 and HMPREF1073_RS01010 and unknown gene and (WP_005836853.1 or WP_005835970.1 or HMPREF1073_RS07960 or WP_005836245.1 or WP_005836697.1 or HMPREF1073_RS11150 or HMPREF1073_RS07560) and HMPREF1073_RS05970 and HMPREF1073_RS17335 and (HMPREF1073_RS10310 or HMPREF1073_RS03855) and (WP_005834437.1 or WP_005837612.1 or HMPREF1073_RS14415 or WP_005834124.1 or WP_004318971.1 or WP_005647347.1 or WP_005832597.1 or WP_004326100.1) and unknown genes and HMPREF1073_RS14875 and (HMPREF1073_RS05895 or WP_005837193.1) and HMPREF1073_RS12705 and (HMPREF1073_RS07320 or WP_005836737.1 or WP_005837335.1 or WP_005833668.1 or WP_005836507.1 or HMPREF1073_RS17095 or WP_005836218.1 or WP_005836920.1 or WP_005836746.1 or HMPREF1073_RS00545 or HMPREF1073_RS01050 or WP_005833207.1 or dnaG [WP_005829986.1] or HMPREF1073_RS10325 or WP_005647298.1 or HMPREF1073_RS08680 or WP_004319342.1 or HMPREF1073_RS04650) and unknown genes and HMPREF1073_RS18135

3. Protein biosynthesis (pbiosynthesis)
   -> Protein biosynthesis  (cytosol)
   Genes: (HMPREF1073_RS02020 or HMPREF1073_RS10155) and HMPREF1073_RS19925 and HMPREF1073_RS17535 and HMPREF1073_RS17630 and HMPREF1073_RS12520 and HMPREF1073_RS17460 and HMPREF1073_RS17385 and HMPREF1073_RS17495 and unknown genes and HMPREF1073_RS19930 and HMPREF1073_RS17510 and HMPREF1073_RS00190 and HMPREF1073_RS17575 and HMPREF1073_RS00185 and HMPREF1073_RS17600 and unknown gene and HMPREF1073_RS16610 and HMPREF1073_RS17595 and HMPREF1073_RS06345 and HMPREF1073_RS17405 and HMPREF1073_RS17490 and HMPREF1073_RS17565 and HMPREF1073_RS17560 and HMPREF1073_RS00130 and HMPREF1073_RS17505 and HMPREF1073_RS00930 and HMPREF1073_RS18830 and HMPREF1073_RS14420 and HMPREF1073_RS15925 and unknown gene and HMPREF1073_RS00195 and HMPREF1073_RS00935 and HMPREF1073_RS17625 and HMPREF1073_RS17555 and HMPREF1073_RS17585 and HMPREF1073_RS14040 and HMPREF1073_RS11275 and HMPREF1073_RS15515 and unknown gene and HMPREF1073_RS17530 and HMPREF1073_RS17525 and HMPREF1073_RS17465 and HMPREF1073_RS00940 and HMPREF1073_RS05815 and HMPREF1073_RS13000 and HMPREF1073_RS05810 and unknown gene and HMPREF1073_RS17550 and HMPREF1073_RS17635 and HMPREF1073_RS01185 and HMPREF1073_RS14735 and HMPREF1073_RS11885 and HMPREF1073_RS19920 and HMPREF1073_RS17590 and HMPREF1073_RS09230 and HMPREF1073_RS06065 and HMPREF1073_RS17540 and HMPREF1073_RS17605 and (WP_005833316.1 or HMPREF1073_RS00675) and HMPREF1073_RS17645 and HMPREF1073_RS10630 and HMPREF1073_RS14610 and HMPREF1073_RS10620 and HMPREF1073_RS10615 and HMPREF1073_RS17580 and HMPREF1073_RS17515 and HMPREF1073_RS00175 and HMPREF1073_RS13350 and HMPREF1073_RS17545 and unknown gene and HMPREF1073_RS17570 and HMPREF1073_RS17470 and HMPREF1073_RS17520 and unknown gene and HMPREF1073_RS05165 and (WP_005832470.1 or HMPREF1073_RS03530)

4. RNA transcription (rtranscription)
   -> RNA transcription  (cytosol)
   Genes: HMPREF1073_RS05950 and (HMPREF1073_RS15530 or WP_005834070.1) and (HMPREF1073_RS16635 or WP_034523264.1) and unknown gene and HMPREF1073_RS17640 and HMPREF1073_RS17475 and (QWU49_RS16660 [WP_002561589.1] or HMPREF1073_RS04125) and HMPREF1073_RS17480 and HMPREF1073_RS16965 and unknown gene and (WP_008664002.1 or HMPREF1073_RS01485) and unknown genes

Boundary reactions, cytosol, leaves the system: 4-Hydroxy-benzyl alcohol; 5-deoxyribose; S-Adenosyl-4-methylthio-2-oxobutanoate; Biotin; 5-Deoxyadenosine; teichuronic acid (GlcA + GalNac, 45 repeating unit); [ThiS protein].

Boundary reactions, cytosol, both ways: 4,5-dihydroxy-2,3-pentanedione; Produced biomass; Peptidoglycan polymer (n-1 subunits); Sulfur; Thiocarboxy-[ThiS protein].

Boundary reactions, extracellular space, both ways: 1,2-Diacyl-sn-glycerol (dioctadecanoyl, n-C18:0); 1-hydroxy S-ibuprofen; 1-hydroxy S-ibuprofen-glucuronide; 1-OH-midazolam-glucuronide; 1-OH-midazolam; 2-hydroxy-atorvastatin-acid / ortho-hydroxy-atorvastatin acid; 2-hydroxy-atorvastatin-acyl-glucuronide; 2-hydroxy-atorvastatin-lactone / ortho-hydroxy-atorvastatin lactone; 2-hydroxy-atorvastatin-lactone-glucuronide; 2-hydroxy-S-ibuprofen; 2-hydroxy S-ibuprofen-glucuronide; 2-Hydroxycarbamazepine; 2-Hydroxy Carbamazepine Glucuronide; 2-Hydroxymetronidazole; 2-Hydroxymetronidazole Glucuronide; 3-hydroxy S-ibuprofen; 3-hydroxy S-ibuprofen-glucuronide; 3-methoxy-acetaminophen; 3-Hydroxycarbamazepine; 3-Hydroxy Carbamazepine Glucuronide; 3-Hydroxydesloratadine; 3-Hydroxydesloratadine Glucuronide; 3-Hydroxy N-Desethylamiodarone (3-Hydroxy_MDEA) (M8); 3-Hydroxy N-Desethylamiodarone Glucuronide (3-Hydroxy_MDEA_Glc) (M15); 3-Hydroxymorphinan; 3-Hydroxymorphinan O-Glucuronide; 4-Aminobutanoate; 4-Dehydroxytempol; 4-Dehydroxytempol 1-O-Glucuronide; 4-OH-midazolam-glucuronide; 4-Hydroxydiclofenac; 4-Hydroxydiclofenac Glucuronide; 4-Hydroxybenzyl Ketoprofen; 4-Hydroxybenzyl Ketoprofen Glucuronide; 4-Hydroxy Levamisole (M1); 4-Hydroxy Levamisole Glucuronide; 4-Hydroxymethamphetamine; 4-Hydroxymethamphetamine Glucuronide; 4-Hydroxypropanolol; 4-Hydroxypropranolol Glucuronide; 4-Hydroxytriazolam; 4-Hydroxy Triazolam Glucuronide; 4-Hydroxyvoriconazole; 4-Hydroxyvoriconazole Glucuronide; 4-OH-midazolam; 5-Hydroxy-Sulfapyridine; 5-Hydroxy-Sulfapyridine-O-Glucuronide; 5-hydroxy-fluvastatin; 5-hydroxy-fluvastatin-glucuronide; 6-beta-OH-gliclazide; 6-beta-OH-gliclazide-glucuronide; 6-hydroxy-fluvastatin; 6-hydroxy-fluvastatin-glucuronide; 7-Aminoclonazepam; 7-beta-OH-gliclazide; 7-beta-OH-gliclazide-glucuronide; 7-hydroxy-Efavirenz; 7-hydroxy-Efavirenz Glucuronide; 8,14-Dihydroxyefavirenz; 8,14-Dihydroxyefavirenz Glucuronide; 8-hydroxy-Efavirenz; 8-hydroxy-Efavirenz Glucuronide; chenodeoxycholate; N-Hydroxylated Phenacetin; N-Hydroxylated Phenacetin Glucuronide; R-6-Hydroxywarfarin; R-6-Hydroxywarfarin Glucuronate; R-7-Hydroxywarfarin; R-7-Hydroxy Warfarin Glucuronate; R-8-Hydroxywarfarin; R-8-Hydroxywarfarin Glucuronate; S-4-Hydroxywarfarin; S-4-Hydroxywarfarin Glucuronate; S-6-Hydroxywarfarin; S-6-Hydroxywarfarin Glucuronate; Tyr-194 of apo-glycogenin protein (primer for glycogen synthesis); Acetate; Acetyl 4-Aminobenzoylglycine; Acetyl 4-Aminobenzoylglycine Glucuronide; N-acetyl-D-galactosamine; N-acetyl-D-glucosamine; acetaminophen/ paracetamol; Acetaminophen Glucuronide; Acetaminophen glucuronide; Adenosine; Adenosylcobalamin; 4-Hydroxyalprazolam; 4-Hydroxyalprazolam Glucuronide; Alpha-Hydroxyalprazolam; Alpha-Hydroxyalprazolam Glucuronide; Desmethylalfentanil (AM14); Desmethylalfentanil Glucuronide (AM14 Glucuronide); AM1c (cyclosporine); AM1c-glucuronide (cyclosporine); N-(4-Hydroxyphenyl)Propanamide (AM5); N-(4-Hydroxyphenyl)Propanamide Glucuronide (AM5 Glucuronide); Desmethylnoralfentanil (AM6); Desmethylnoralfentanil Glucuronide (AM6 Glucuronide); Amiodarone; Carboxylamiodarone (M12); Carboxylamiodarone Glucuronide (M19); Amiodarone Glucuronide (M16); 4-Aminobenzoylglycine; 4-Aminobenzoylglycine Glucuronide; Oxidation Product Of M3 M6; Amantadine M6 Glucuronide; Amylopectin, 900 repeat units; 7-Amino Nitrozepam; L-arabinose; Larch arabinogalactan; Arabinotriose; atorvastatin-acid; atorvastatin-acyl-glucuronide / G2; atorvastatin-ether-glucuronide -G1; atorvastatin-lactone; atorvastatin-lactone-ether-glucuronide / G3; (Bis-(P-Hydroxyphenyl)-Pyridyl-2-Methane; Bis-(P-Hydroxy-Phenyl)-Pyridyl-2-Methane Glucuronide; BILR 355; BILR M10; BILR M12; BILR M14; BILR M15; BILR M16; BILR M7; Brivudine; Bosentan; Bosentan Glucuronide; (E)-5-(2-Bromovinyl)Uracil; benzoate; Benzoic Acid Glucuronide; calcium(2+); S-carboxy ibuprofen; S-carboxy ibuprofen glucuronide; Cob(I)alamin; Cob(II)alamin; Carbamazepine; Carbamazepine Glucuronide; Cadmium; CD6168; CD6168 Glucuronide; cellobiose; Chloramphenicol; Chloramphenicol 3-Glucuronide; Cholate; Citrate; Chloride; Celecoxib; Carboxycelecoxib; Carboxycelecoxib Glucuronide.

Boundary reactions, extracellular space, both ways: Celecoxib Glucuronide; Clopidogrel Carboxylic Acid; Clopidogrel Acyl-Beta-D-Glucuronide; Carbon dioxide; Co2+; chromate; cerivastatin-M1; cerivastatin-M23; Cu2+; cerivastatin-M1-glucuronide; cerivastatin-M23-glucuronide; Cytidine; Clonazepam; Deaminated Amiodarone (M5); Deaminated Amiodarone Glucuronide (M14); 2-deoxyadenosine; Diclofenac; Diclofenac Acyl Glucuronide; deoxycholic acid; Deoxycytidine; Di-N-Desethylamiodarone (DDEA); Di-N-Desethylamiodarone Glucuronide Conjugate (DDEA_Glc); Desmethylastemizole; Desmethylastemozole Glucuronide; Dextran 40, 1,6-alpha-D-Glucan; Gemcitabine; 2,2-Difluorodeoxyuridine; glycochenodeoxycholate; Deoxyguanosine; 1,4-Dihydroxy-2-naphthoate; Digoxin; Digoxin 16-Glucuronide; Deoxyinosine; Deleobuvir; Deleobuvir Glucuronide; 5-O-Desmethyl Donepezil; 6-O-Desmethyldonepezil; Donepezil Metabolite M11; Donepezil Metabolite M12; Donepezil Metabolite M13; Donepezil Metabolite M14; Donepezil Metabolite M9; Etravarine Dihydroxylated (M4, M5, M6); Etravarine Dihydroxylated Glucuronide; Dihydroxyvoriconazole; Dihydroxyvoriconazole Glucuronide; Deoxyuridine; Dextrorphan; Dextrorphan O-Glucuronide; Efavirenz; Efavirenz Glucuronide; Eltrombopag; Eltrombopag Glucuronide (M2); Eltrombopag M3 (Glucuronide Conjugate); Eltrombopag M4 (Glucuronide Conjugate); Estradiol c; 17beta-estradiol 3-glucosiduronic acid; Estriol c; 16-Glucuronide-estriol; Estrone cytosol; estrone 3-glucosiduronic acid; Ezetimibe; Ezetimibe Glucuronide; Fe2+; Fe3+; Formate; D-Fructose; L-fucose; Fumarate; fluvastatin; fluvstatin-glucuronide; des-isopropyl-dihydro-fluvastatin-tetranor; des-isopropyl-dihydro-fluvastatin-tetranor-glucuronide; D-Galactose; Carob galactomannan; galactitol; D-Galacturonate; D-Glucosamine; glycocholate; glucuronide-conjugate of 3-methoxy-acetaminophen; D-glucose; Konjac glucomannan; D-glucuronate; Galantamine; Galantamine Glucuronide; Glycine; glycogen, structure 2 (glycogenin-1,6-{7[1,4-Glc], 4[1,4-Glc]}); glycogen, structure 4 (glycogenin-1,6-{2[1,4-Glc], [1,4-Glc]}); glycogen, structure 5 (glycogenin-2[1,4-Glc]); Gemfibrozil; Gemfibrozil 1-O-Beta-Glucuronide; Gemfibrozil M1 (4-Ring Hydroxylated Metabolite); Gemfibrozil M2 (Benzyl Alcohol Metabolite); Gemfibrozil M3 (Benzoic Acid Metabolite); M3 Glucuronide; M2 Glucuronide; M1 Glucuronide; Guanosine; glucuronide-thiomethyl-acetaminophen conjugate; Oxidized glutathione; proton; Hydrogen; Water; Hg2+; Hesperetin; Hesperetin 3,7-Diglucuronide; Hesperetin 3-O-Glucuronide (Aglycone Of Hesperidin); Hesperetin 3-O-Sulfate; Hesperetin 3-O-Glucuronide 7-Sulfate; Hesperetin 7-O-Glucuronide (Aglycone Of Hesperidin); Hesperetin 7-O-Sulfate; Hesperetin 7-O-Glucuronide 3-Sulfate; ibuprofen-S; ibuprofen acyl glucuronide; Indomethacin; Indomethacin Glucuronide; Indole; Inosine; Chicory inulin; Indinavir; Indanyl Glucuronide M1; Isobutyrate, 2-Methylpropanoate; Isocaproate; Isosorbide 5-Mononitrate; Isosorbide 5-Mononitrate 2-Beta-D-Glucuronide; Isovalerate, 3-Methylbutanoate; potassium; Kestose (2 fru, 1 glc inulin-type fructo-oligosaccharide); Kestopentaose (4 fru, 1 glc inulin-type fructo-oligosaccharide); Kestotetraose (3 fru, 1 glc inulin-type fructo-oligosaccharide); Ketoprofen (2-(3-Benzoylphenyl)Propionic Acid); Ketoprofen Glucuronide; D-lactate; Lactulose; Lactose; L-leucine; Lichenin from Icelandic moss; Laminaribiose; laminarin (n=30 repeat units, beta -1,3 glc); Losartan-E3174/ losartan-M6; Losartan; Losartan-N1-glucuronide; Losartan-M4 (glucuronide derivative); Losartan-N2-glucuronide / Losartan-M7; L-lysine; Maltose; maltotriose; D-Mannose; Midazolam; Midazolam Glucuronide.

Boundary reactions, extracellular space, both ways: Midazolam-Glucuronide; Melibiose; methanol; D-Methionine; L-methionine; L-methionine-R-sulfoxide; L-Methionine Sulfoxide; magnesium; Misonidazole; Misonidazole Glucuronide; Mn2+; Menaquinone 8; Morphine; Morphine 3-Glucuronide; Morphine 6-Glucuronide; Metronidazole; Metronidazole Beta-D-Glucuronide; Sodium; Nitrosochloramphenicol; Ammonium; Nitrite; Nisoldipine (M5); Nisoldipine (M5) Glucuronide; Norverapamil; Norverapamil Glucuronide; Nitrazepam, Benzalin, Neozepam; O2; O-Desmethylepigalantamine; O-Desmethylepigalantamine Glucuronide; O-Desmethylgalantamine; O-Desmethylgalantamine Glucuronide; Etravarine Monohydroxylated (M1, M2, M3); Etravarine Monohydroxylated Glucuronide (M7); P-Hydroxyphenobarbital; Phenobarbital O-Glucuronide; phenylacetate; Lead; p-Cresol; Pectic galactan (potato), gal: arab-L: rmn: galur = 78: 9: 4: 9 (www.megazyme.com). Assumed to consist of 100 sugars per macromo... <Preview truncated at 128 characters>; L-phenylalanine; Protoheme; p-hydroxyphenylpropionic acid; 3-(3-Hydroxyphenyl)Propionate Glucuronide; Phenacetin Glucuronide; hydrogenphosphate; Pimelate; Propionate; Diphosphate; Probenecid; Probenecid Acyl Beta-D-Glucuronide; Prontosil; Prontosil Glucuronide; Propranolol; Propranolol Glucuronide; Paroxetine Mi; Paroxetine Mii; Paroxetine Mii Glucuronide; Paroxetine Mi Glucuronide; D-Psicose; Putrescine; pitavastatin; pitavastatin-glucuronide; pullulan (n=1200 repeat units, alpha-1,4 and alph-1,6 bounds); pravastatin; pravastatin glucuronide; R406; Lactam N-Glucuronide Of R406; R529; Glucuronide R529; R788 (Fostamatinib); Raffinose; Regorafenib; regorafenib-N-ß-glucuronide; Repaglinide; Repaglinide Acyl-Beta-D-Glucuronide; L-Rhamnose; SKF 104557 (N-Despropyl Ropinirole); SKF 104557 Carbamyl Glucuronide; SKF 96990; SKF 96990 Glucuronide; Hydroxy Ropinirole; SKF 89124 Glucuronide; rosuvastatin; rosuvastatin-glucuronide; Sb-611855 (Intermediate Of M3); Sb_Y (Intermediate Of M4); SCH 488128; SCH 57871; SCH 57871 Glucuronide; L-serine; Nw 1689 (N-Dealkylated Safinamide); Nw 1689 Acyl Glucuronide; Sulfathiazole; Sulfathiazole Glucuronide; Siroheme; simvastatin-acyl-glucuronide; 2-Sulfamoylacetylphenol; 2-Sulfamoylacetylphenol Glucuronide; simvastatin dihydroxy acid form; SN-38; SN38 glucuronide; sulfate; Spermidine; Sulfinpyrazone; Sulfinpyrazone Glucuronide; Sulfinpyrazone Sulfone; Sulfinpyrazone Sulfone Glucuronide; Sorivudine; Sitagliptin; Sitagliptin M3 (Ether Glucuronide Conjugate Of A Hydroxylated Derivative); Sitagliptin M4 (N-Carbomyl Glucuronide Conjugate); Stachyose; Succinate; Sucrose; N-(2-Methyl-3-Chlorophenyl)-Anthranilic Acid; Taurine; taurocholate; taurochenodeoxycholate; Taurodeoxycholic acid; Troglitazone; Troglitazone Glucuronide; thiomethyl-sulphoxide-conjugate-acetaminophen; Thymidine; Tolfenamic Acid; Tolfenamic Acid 1A; Tolfenamic Acid 1B; Tolfenamic Acid 1X; Tolfenamic Acid 2; Tolfenamic Acid 2A; Tolfenamic Acid 3; Tolfenamic Acid 4; N-(2-Hydroxymethyl-3-Chlorophenyl)-Anthranilic Acid; N-(2-Hydroxymethyl-3-Chloro-4-Hydroxyphenyl)-Anthranilic Acid; N-(2-Formyl-3-Chlorophenyl) Anthranilic Acid; N-(2-Methyl-3- Chloro-4-Hydroxyphenyl)-Anthranilic Acid; Tolfenamic Acid M4A; N-(2-Methyl-3-Chloro-5-Hydroxyphenyl)-Anthranilic Acid; Tolfenamic Acid M5A; Tolfenamic Acid M5B; N-(2-Carboxy-3-Chlorophenyl)-Anthranilic Acid; N-(2-Methyl-3-Chloro-4-Metoxyphenyl)-Anthranilic Acid; Telmisartan; Telmisartan Glucuronide; thiomethyl-conjugate-acetaminophen; Tolcapone; Tolcapone N-Acetyl Amino Metabolite; Tolcapone N-Acetyl Amino Glucuronide; Tolcapone Amine Derivative; Tolcapone Amine Glucuronide; Tolcapone 3-Beta-D-Glucuronide.

Boundary reactions, extracellular space, both ways: Tempol 1-O-Glucuronide And 4-O-Glucoside; Tempol 4-O-Glucoside; Tempol 4-O-Glucuronide; Tempol Hydroxylamine; L-tryptophan; thiomethyl-sulphoxide-acetaminophen-glucuronide; thiosulfate(2-); Urea; Uridine; L-valine; aldehydo-D-xylose; Oat spelt xylan; Xyloglucan; Zinc.

Genes: HMPREF1073_RS18655, HMPREF1073_RS14045, HMPREF1073_RS08645, HMPREF1073_RS03365, HMPREF1073_RS13775, HMPREF1073_RS05945, HMPREF1073_RS01010, WP_005836853.1, WP_005835970.1, HMPREF1073_RS07960, WP_005836245.1, WP_005836697.1, HMPREF1073_RS11150, HMPREF1073_RS07560, HMPREF1073_RS05970, HMPREF1073_RS17335, HMPREF1073_RS10310, HMPREF1073_RS03855, WP_005834437.1, WP_005837612.1, HMPREF1073_RS14415, WP_005834124.1, WP_004318971.1, WP_005647347.1, WP_005832597.1, WP_004326100.1, HMPREF1073_RS14875, HMPREF1073_RS05895, WP_005837193.1, HMPREF1073_RS12705, HMPREF1073_RS07320, WP_005836737.1, WP_005837335.1, WP_005833668.1, WP_005836507.1, HMPREF1073_RS17095, WP_005836218.1, WP_005836920.1, WP_005836746.1, HMPREF1073_RS00545, HMPREF1073_RS01050, WP_005833207.1, dnaG, HMPREF1073_RS10325, WP_005647298.1, HMPREF1073_RS08680, WP_004319342.1, HMPREF1073_RS04650, HMPREF1073_RS18135, HMPREF1073_RS02020, HMPREF1073_RS10155, HMPREF1073_RS19925, HMPREF1073_RS17535, HMPREF1073_RS17630, HMPREF1073_RS12520, HMPREF1073_RS17460, HMPREF1073_RS17385, HMPREF1073_RS17495, HMPREF1073_RS19930, HMPREF1073_RS17510, HMPREF1073_RS00190, HMPREF1073_RS17575, HMPREF1073_RS00185, HMPREF1073_RS17600, HMPREF1073_RS16610, HMPREF1073_RS17595, HMPREF1073_RS06345, HMPREF1073_RS17405, HMPREF1073_RS17490, HMPREF1073_RS17565, HMPREF1073_RS17560, HMPREF1073_RS00130, HMPREF1073_RS17505, HMPREF1073_RS00930, HMPREF1073_RS18830, HMPREF1073_RS14420, HMPREF1073_RS15925, HMPREF1073_RS00195, HMPREF1073_RS00935, HMPREF1073_RS17625, HMPREF1073_RS17555, HMPREF1073_RS17585, HMPREF1073_RS14040, HMPREF1073_RS11275, HMPREF1073_RS15515, HMPREF1073_RS17530, HMPREF1073_RS17525, HMPREF1073_RS17465, HMPREF1073_RS00940, HMPREF1073_RS05815, HMPREF1073_RS13000, HMPREF1073_RS05810, HMPREF1073_RS17550, HMPREF1073_RS17635, HMPREF1073_RS01185, HMPREF1073_RS14735, HMPREF1073_RS11885, HMPREF1073_RS19920, HMPREF1073_RS17590, HMPREF1073_RS09230, HMPREF1073_RS06065, HMPREF1073_RS17540, HMPREF1073_RS17605, WP_005833316.1, HMPREF1073_RS00675, HMPREF1073_RS17645, HMPREF1073_RS10630, HMPREF1073_RS14610, HMPREF1073_RS10620, HMPREF1073_RS10615, HMPREF1073_RS17580, HMPREF1073_RS17515, HMPREF1073_RS00175, HMPREF1073_RS13350, HMPREF1073_RS17545, HMPREF1073_RS17570, HMPREF1073_RS17470, HMPREF1073_RS17520, HMPREF1073_RS05165, WP_005832470.1, HMPREF1073_RS03530, HMPREF1073_RS05950, HMPREF1073_RS15530, WP_005834070.1, HMPREF1073_RS16635, WP_034523264.1, HMPREF1073_RS17640, HMPREF1073_RS17475, QWU49_RS16660, HMPREF1073_RS04125, HMPREF1073_RS17480, HMPREF1073_RS16965, WP_008664002.1, HMPREF1073_RS01485